Riboflavin metabolism in Gardnerella vaginalis
Subsystem of 2702.194 (emmamglass/bacterialvaginosis_interactions), a genome-scale metabolic model of Gardnerella vaginalis. It holds 4 reactions and 3 genes.
The model file names no subsystems; reactions are grouped by the subsystem or pathway that their identifiers have in BiGG, VMH, KEGG or MetaCyc, so a group may be only a fragment of its pathway.
Identifiers like sbr:SY1_23010 are KEGG genes, often of other species, which seem to stand in for this genome's matching genes.

1. ATP:riboflavin 5'-phosphotransferase, EC 2.7.1.26
   Riboflavin + ATP ⇌ FMN + ADP  (cytosol)
   Genes: sbr:SY1_23010 or gvg:HMPREF0421_20346

2. ATP:FMN adenylyltransferase, EC 2.7.7.2
   ATP + FMN → FAD + PPi  (cytosol)
   Genes: sbr:SY1_23010 or gvg:HMPREF0421_20346

3. 5-amino-6-(5-phosphoribitylamino)uracil phosphatase, EC 3.1.3.-, 3.1.3.104
   5-Amino-6--5-phosphoribitylaminouracil + H2O → 4--1-D-Ribitylamino-5-aminouracil + Phosphate  (cytosol)
   Genes: clt:CM240_0372

4. FAD nucleotidohydrolase, EC 3.6.1.18, 3.6.1.9
   FAD + H2O → FMN + AMP + 2 H+  (cytosol)

Genes: sbr:SY1_23010, gvg:HMPREF0421_20346, clt:CM240_0372